Propanoate metabolism in Lachnoclostridium nov ERR1022387
Subsystem of AGORA2 Lachnoclostridium nov ERR1022387, a genome-scale metabolic model of Lachnoclostridium nov ERR1022387, version 2.01. It holds 4 reactions and 7 genes.
Reactions are grouped by the subsystem they have in other AGORA2 strains.

- Acetoacetate + ATP + CoA => Acetoacetyl-CoA + AMP + Diphosphate in the cytoplasm. Acetoacetyl Coenzyme A:Acetate Coa-Transferase (EC 6.2.1.16), encoded by ERR1022387.contigs.RAST.CDS.1894 and unknown gene. Rhea 16120; KEGG R01357; MetaNetX MNXR95136.
- 2-Oxobutanoate + CoA => Formate + Propanoyl-CoA in the cytoplasm. 2-Oxobutanoate formate lyase (EC 2.3.1.54), encoded by ERR1022387.contigs.RAST.CDS.2774 or ERR1022387.contigs.RAST.CDS.772. MetaNetX MNXR3938.
- phosphate + Propanoyl-CoA => CoA + Propanoyl phosphate in the cytoplasm. Phosphate acetyltransferase (EC 2.3.1.8), encoded by ERR1022387.contigs.RAST.CDS.100 or ERR1022387.contigs.RAST.CDS.1261 or ERR1022387.contigs.RAST.CDS.1616. MetaNetX MNXR4501.
- ADP + Propanoyl phosphate <=> ATP + Propionate in the cytoplasm. Propionate kinase (EC 2.7.2.1), encoded by ERR1022387.contigs.RAST.CDS.1617. MetaNetX MNXR4375.

Genes: ERR1022387.contigs.RAST.CDS.1894, ERR1022387.contigs.RAST.CDS.2774, ERR1022387.contigs.RAST.CDS.772, ERR1022387.contigs.RAST.CDS.1617, ERR1022387.contigs.RAST.CDS.100, ERR1022387.contigs.RAST.CDS.1261, ERR1022387.contigs.RAST.CDS.1616